Homologous recombination - Peribacillus sp. S4
KEGG pathway pers03440
Organism: Peribacillus sp. S4 (Prokaryotes > Bacteria > Bacilli > Peribacillus)
The steps and any description are KEGG's general ones. This genome's genes are matched to them by orthology.
Only part of this genome's gene assignments is listed here.
Class: Genetic Information Processing > Replication and repair

Homologous recombination (HR) is essential for the accurate repair of DNA double-strand breaks (DSBs), potentially lethal lesions. HR takes place in the late S-G2 phase of the cell cycle and involves the generation of a single-stranded region of DNA, followed by strand invasion, formation of a Holliday junction, DNA synthesis using the intact strand as a template, branch migration and resolution. It is investigated that RecA/Rad51 family proteins play a central role. The breast cancer susceptibility protein Brca2 and the RecQ helicase BLM (Bloom syndrome mutated) are tumor suppressors that maintain genome integrity, at least in part, through HR.

## Genes
pnp (ACJ9PY_08365): polyribonucleotide nucleotidyltransferase [K00962; EC 2.7.7.8]
dnaB (ACJ9PY_26715): replicative DNA helicase [K02314; EC 5.6.2.3]
dnaG (ACJ9PY_17715): DNA primase [K02316; EC 2.7.7.101]
polA (ACJ9PY_19235): DNA polymerase I [K02335; EC 2.7.7.7]
dnaE (ACJ9PY_19330): DNA polymerase III subunit alpha [K02337; EC 2.7.7.7]
dnaN (ACJ9PY_00010): DNA polymerase III subunit beta [K02338; EC 2.7.7.7]
holB (ACJ9PY_00190): DNA polymerase III subunit delta' [K02341; EC 2.7.7.7]
dnaX (ACJ9PY_00115): DNA polymerase III subunit gamma/tau [K02343; EC 2.7.7.7]
ssb (ACJ9PY_25760): single-strand DNA-binding protein [K03111]
ssb (ACJ9PY_26740): single-strand DNA-binding protein [K03111]
ruvB (ACJ9PY_18550): holliday junction DNA helicase RuvB [K03551; EC 5.6.2.4]
recA (ACJ9PY_08500): recombination protein RecA [K03553]
recX (ACJ9PY_03720): regulatory protein [K03565]
recO (ACJ9PY_17745): DNA repair protein RecO (recombination protein O) [K03584]
recF (ACJ9PY_00020): DNA replication and repair protein RecF [K03629]
recN (ACJ9PY_17235): DNA repair protein RecN (Recombination protein N) [K03631]
recG (ACJ9PY_08080): ATP-dependent DNA helicase RecG [K03655; EC 5.6.2.4]
recU (ACJ9PY_16315): recombination protein U [K03700]
priA (ACJ9PY_08000): primosomal protein N' (replication factor Y) (superfamily II helicase) [K04066; EC 5.6.2.4]
recJ (ACJ9PY_18500): single-stranded-DNA-specific exonuclease [K07462; EC 3.1.-.-]
dnaI (ACJ9PY_19195): primosomal protein DnaI [K11144]
addA (ACJ9PY_06025): ATP-dependent helicase/nuclease subunit A [K16898; EC 5.6.2.4, 3.1.-.-]
addB (ACJ9PY_06020): ATP-dependent helicase/nuclease subunit B [K16899; EC 5.6.2.4, 3.1.-.-]
